One subsystem of Marino_base (Unsaif/metabolic_modelling_advancements), a genome-scale metabolic model of an organism or community that the file does not name: 4 reactions and 7 genes.
The model file names no subsystems; reactions are grouped by the subsystem or pathway that their identifiers have in BiGG, VMH, KEGG or MetaCyc, so a group may be only a fragment of its pathway.

- Dihydroxyacetone phosphate => Methylglyoxal + Phosphate in the cytosol. Methylglyoxal synthase (EC 4.2.3.3), encoded by WP_008175765.1 or WP_014577941.1 (can also be spontaneous).
- H+ + Methylglyoxal + NADPH => Acetol + NADP+ in the cytosol. Aldose reductase (methylglyoxal) (EC 1.1.1.-), encoded by WP_014576322.1.
- Reduced glutathione + Methylglyoxal => (R)-S-Lactoylglutathione in the cytosol. Lactoylglutathione lyase (EC 4.4.1.5), encoded by WP_014578143.1 or WP_041645131.1.
- H2O + (R)-S-Lactoylglutathione => Reduced glutathione + H+ + D-Lactate in the cytosol. Hydroxyacylglutathione hydrolase (EC 3.1.2.6), encoded by WP_014577169.1 or WP_014578864.1.

Subsystem: Methylglyoxal Metabolism